One subsystem of GCA_000026225.1 (dienerlab/2026_strain_course), a genome-scale metabolic model of an organism or community that the file does not name: 3 reactions and 2 genes.

1. dTTP:alpha-D-glucose-1-phosphate thymidylyltransferase, EC 2.7.7.24
   Glucose-1-phosphate + TTP <-> PPi + dTDPglucose  (cytosol)
   Genes: CU928158_2_3526

2. dTDPglucose 4,6-hydro-lyase, EC 4.2.1.46
   dTDPglucose -> H2O + dTDP-4-oxo-6-deoxy-D-glucose  (cytosol)
   Genes: CU928158_2_3527

3. dTDP-4-amino-4,6-dideoxy-D-galactose:2-oxoglutarate aminotransferase, EC 2.6.1.59
   2-Oxoglutarate + dTDP-4-amino-4,6-dideoxy-D-galactose <-> L-Glutamate + dTDP-4-oxo-6-deoxy-D-glucose  (cytosol)

Subsystem: dTDP-N-acetylviosamine biosynthesis